Oryza_sativa_SEED_model (rtsantos3/RiceMM): fatty acid elongation -- saturated
Organism: Oryza sativa
6 reactions and 4 genes.
The model file names no subsystems; reactions are grouped by the subsystem or pathway that their identifiers have in BiGG, VMH, KEGG or MetaCyc, so a group may be only a fragment of its pathway.

reaction | equation | compartment | EC | gene rule | PMID
rxn18935_d0: beta hydroxybutyryl acyl carrier protein dehydrase d0 | Beta-3-hydroxybutyryl-ACPs => H2O + Crotonyl-ACPs | stroma_0 | 4.2.1.58 | LOC_Os05g36000.1 | -
rxn18936_d0: (3R)-3-hydroxyoctanoyl-[acyl-carrier protein] hydro-lyase (oct-2-enoyl-[acyl-carrier protein]-forming) | 3-Hydroxy-octanoyl-ACPs <=> H2O + (2E)-Octenoyl-[acp] | stroma_0 | 4.2.1.59 | LOC_Os05g36000.1 | -
rxn25661_d0: 3-oxo-cis-vaccenoyl-[acyl-carrier protein] reductase | NADP + (R)-3-hydroxy-cis-vacc-11-enoyl-[acp] <=> NADPH + H+ + 3-oxo-cis-vaccenoyl-ACPs | stroma_0 | 1.1.1.100 | LOC_Os04g30760.1 or LOC_Os12g13930.1 or LOC_Os02g30060.1 | -
rxn25662_d0: 3-hydroxy-cis-vaccenoyl-[acyl-carrier protein] dehydratase | (R)-3-hydroxy-cis-vacc-11-enoyl-[acp] => H2O + a ( 2-trans-11-cis)-octadeca-2,11-dienoyl-[acyl-carrier protein] | stroma_0 | 4.2.1.61 | LOC_Os05g36000.1 | -
rxn25718_d0: 3-oxo-stearoyl-[acyl-carrier protein] reductase | NADP + O-(S-3R-hydroxyoctadecanoylpantetheine-4'-phosphoryl)-L-serine residue <=> NADPH + H+ + 3-Oxostearoyl-[acp] | stroma_0 | 1.1.1.100 | LOC_Os12g13930.1 or LOC_Os02g30060.1 or LOC_Os04g30760.1 | -
rxn25719_d0: 3-hydroxystearoyl-[acyl-carrier protein] dehydratase | O-(S-3R-hydroxyoctadecanoylpantetheine-4'-phosphoryl)-L-serine residue <=> H2O + (2E)-Octadecenoyl-[acp] | stroma_0 | 4.2.1.59 | LOC_Os05g36000.1 | -

Genes: LOC_Os05g36000.1, LOC_Os04g30760.1, LOC_Os12g13930.1, LOC_Os02g30060.1